# De Novo Triacylglycerol Biosynthesis TG(8:0/a-13:0/i-24:0) (SMP0102918, PW103958)

Organism: Mus musculus
Category: Metabolic
Propagated by homology from PW038303

## Description
A triglyceride (TG, triacylglycerol, TAG, or triacylglyceride) is an ester derived from glycerol and three fatty acids. Triglycerides are the main constituents of body fat in humans and other animals, as well as vegetable fat. They are also present in the blood to enable the bidirectional transference of adipose fat and blood glucose from the liver, and are a major component of human skin oils (Wikipedia). De novo biosynthesis of triglycerides is also known as the phosphatidic acid pathway, and it is mainly associated with the liver and adipose tissue. All membrane-localized enzymes are coloured dark green in the image. First, dihydroxyacetone phosphate (or glycerone phosphate) from glycolysis is used by the cytosolic enzyme glycerol-3-phosphate dehydrogenase [NAD(+)] to synthesize sn-glycerol 3-phosphate. Second, the mitochondrial outer membrane enzyme glycerol-3-phosphate acyltransferase esterifies an acyl-group to the sn-1 position of sn-glycerol 3-phosphate to form 1-acyl-sn-glycerol 3-phosphate (lysophosphatidic acid or LPA). The next three steps are localized to the endoplasmic reticulum membrane. The enzyme 1-acyl-sn-glycerol-3-phosphate acyltransferase converts LPA into phosphatidic acid (1,2-diacyl-sn-glycerol 3-phosphate) by esterifying an acyl-group to the sn-2 position of the glycerol backbone. Next, magnesium-dependent phosphatidate phosphatase catalyzes the conversion of phosphatidic acid into diacylglycerol. Last, the enzyme diacylglycerol O-acyltransferase synthesizes triacylglycerol from diacylglycerol and a fatty acyl-CoA.

## Reactions
1. NADH + Dihydroxyacetone phosphate + Hydrogen Ion => NAD + Glycerol 3-phosphate; catalyst: Glycerol-3-phosphate dehydrogenase [NAD(+)], cytoplasmic (Gpd1)
2. Octanoyl-CoA + Glycerol 3-phosphate => Coenzyme A + LPA(8:0/0:0); catalyst: Glycerol-3-phosphate acyltransferase 1, mitochondrial (Gpam)
3. Transport: LPA(8:0/0:0) [Mitochondrial Outer Membrane] => LPA(8:0/0:0) [Endoplasmic Reticulum Membrane]
4. LPA(8:0/0:0) + Anteisotridecanoyl-CoA => Coenzyme A + PA(8:0/a-13:0); catalyst: 1-acyl-sn-glycerol-3-phosphate acyltransferase beta (Agpat2)
5. Water + PA(8:0/a-13:0) => DG(8:0/a-13:0/0:0) + Phosphate; catalyst: Phosphatidate phosphatase LPIN1 (Lpin1)
6. Isotetracosanoyl-CoA + DG(8:0/a-13:0/0:0) => Coenzyme A + TG(8:0/a-13:0/i-24:0); catalyst: Diacylglycerol O-acyltransferase 1 (Dgat1)

## Linked pathways
Glycolysis via Dihydroxyacetone phosphate

## Proteins
Diacylglycerol O-acyltransferase 1 (Dgat1, Q9Z2A7); Glycerol-3-phosphate acyltransferase 1, mitochondrial (Gpam, Q61586); Phosphatidate phosphatase LPIN1 (Lpin1, Q91ZP3); 1-acyl-sn-glycerol-3-phosphate acyltransferase beta (Agpat2, Q8K3K7); Glycerol-3-phosphate dehydrogenase [NAD(+)], cytoplasmic (Gpd1, P13707)

## Metabolites
Anteisotridecanoyl-CoA; Coenzyme A; DG(8:0/a-13:0/0:0); Dihydroxyacetone phosphate; Glycerol 3-phosphate; Hydrogen Ion; Isotetracosanoyl-CoA; LPA(8:0/0:0); NAD; NADH; Octanoyl-CoA; PA(8:0/a-13:0); Phosphate; TG(8:0/a-13:0/i-24:0); Water

## References
PMID 8944226